Path2Models BMID000000140413: Limonene and pinene degradation
Organism: Pirellula staleyi (strain ATCC 27377 / DSM 6068 / ICPB 4128)
5 reactions and 4 genes.
The model assigns no subsystems; reactions are grouped by the KEGG pathway of their KEGG reaction, so a group may be only a fragment of its pathway. Arrows are two-way because the pipeline did not curate directions.

- H2O + Myrtenol + an oxidized electron acceptor <=> AH2 + dioxygen + alpha-pinene in the intracellular. alpha-Pinene dehydrogenase (EC 1.14.-.-), encoded by Psta_4458.
- H2O + pinocarveol <=> 2 H(+) + dioxygen + alpha-pinene + 2 e(-) in the intracellular. alpha-Pinene monooxygenase (EC 1.14.-.-), encoded by Psta_4458.
- H2O + perillyl aldehyde + NAD(+) <=> 2 H(+) + NADH(2-) + perillate in the intracellular. Aldehyde:NAD+ oxidoreductase (EC 1.2.1.3), encoded by Psta_1855 or Psta_2398.
- 3-Hydroxy-2,6-dimethyl-5-methylene-heptanoyl-CoA <=> trans-2-Methyl-5-isopropylhexa-2,5-dienoyl-CoA + H2O in the intracellular. trans-2-Methyl-5-isopropylhexa-2,5-dienoyl-CoA hydro-lyase (EC 4.2.1.17), encoded by Psta_1892.
- 3-Hydroxy-2,6-dimethyl-5-methylene-heptanoyl-CoA <=> cis-2-Methyl-5-isopropylhexa-2,5-dienoyl-CoA + H2O in the intracellular. cis-2-Methyl-5-isopropylhexa-2,5-dienoyl-CoA hydro-lyase (EC 4.2.1.17), encoded by Psta_1892.

Genes: Psta_4458, Psta_1855, Psta_2398, Psta_1892